Fructose and mannose metabolism - Serratia marcescens SM39
KEGG pathway smar00051
Organism: Serratia marcescens SM39 (Prokaryotes > Bacteria > Enterobacteria > Serratia)
Projected from a reference pathway through KEGG orthologs, so not all of it need apply to this organism.
Class: Metabolism > Carbohydrate metabolism

[GDP-Man biosynthesis, Fru-6P => GDP-Man (module M01000, complete in this genome)]
1) D-Fructose 6-phosphate <=> D-Mannose 6-phosphate. D-Mannose 6-phosphate <=> D-Fructose 6-phosphate (R00772, EC 5.3.1.8). Catalysed by mannose-6-phosphate isomerase: manA (SM39_1725).
2) D-Mannose 6-phosphate <=> D-Mannose 1-phosphate (R01818, EC 5.4.2.8). Catalysed by phosphomannomutase: cpsG (SM39_1036).
3) D-Mannose 1-phosphate => GDP-mannose. GTP + D-Mannose 1-phosphate <=> Diphosphate + GDP-mannose (R00885, EC 2.7.7.13). Catalysed by mannose-1-phosphate guanylyltransferase: SM39_1035.

[GDP-6-deoxy-Tal biosynthesis, GDP-Man => GDP-6-deoxy-Tal (module M01019, complete in this genome)]
1) GDP-mannose => GDP-4-dehydro-6-deoxy-D-mannose. GDP-mannose <=> GDP-4-dehydro-6-deoxy-D-mannose + H2O (R00888, EC 4.2.1.47). Catalysed by GDPmannose 4,6-dehydratase: SM39_1025.
2) GDP-4-dehydro-6-deoxy-D-mannose => GDP-6-deoxy-D-talose. GDP-6-deoxy-D-talose + NAD+ <=> GDP-4-dehydro-6-deoxy-D-mannose + NADH + H+ (R03396, EC 1.1.1.135). Catalysed by GDP-6-deoxy-D-talose 4-dehydrogenase: SM39_1026. Alternatively: GDP-6-deoxy-D-talose + NADP+ <=> GDP-4-dehydro-6-deoxy-D-mannose + NADPH + H+ (R03398, EC 1.1.1.135). Catalysed by GDP-6-deoxy-D-talose 4-dehydrogenase: SM39_1026.

[Further reactions]
D-Fructose => D-Fructose 6-phosphate. ATP + D-Fructose <=> ADP + D-Fructose 6-phosphate (R00760, EC 2.7.1.4). Catalysed by fructokinase: mak (SM39_0352), scrK (SM39_3669).
D-Fructose 6-phosphate => D-Fructose 1,6-bisphosphate. ATP + D-Fructose 6-phosphate <=> ADP + D-Fructose 1,6-bisphosphate (R00756, EC 2.7.1.11). Catalysed by 6-phosphofructokinase 1: pfkA (SM39_4615).
D-Fructose 1,6-bisphosphate => D-Fructose 6-phosphate. D-Fructose 1,6-bisphosphate + H2O <=> D-Fructose 6-phosphate + Orthophosphate (R00762, EC 3.1.3.11). Catalysed by fructose-1,6-bisphosphatase II: glpX (SM39_4623); fructose-1,6-bisphosphatase I: fbp (SM39_4746).
D-Fructose 1,6-bisphosphate <=> D-Glyceraldehyde 3-phosphate. D-Fructose 1,6-bisphosphate <=> Glycerone phosphate + D-Glyceraldehyde 3-phosphate (R01068, EC 4.1.2.13). Catalysed by fructose-bisphosphate aldolase, class II: fbaA (SM39_3533); fructose-bisphosphate aldolase, class I: fbaB (SM39_3173).
D-Glyceraldehyde 3-phosphate <=> Glycerone phosphate (R01015, EC 5.3.1.1). Catalysed by triosephosphate isomerase (TIM): tpiA (SM39_4617).
D-Fructose 1-phosphate <=> Glycerone phosphate + D-Glyceraldehyde (R02568, EC 4.1.2.13). Catalysed by fructose-bisphosphate aldolase, class II: fbaA; fructose-bisphosphate aldolase, class I: fbaB.
D-Fructose 1-phosphate => D-Fructose 1,6-bisphosphate. ATP + D-Fructose 1-phosphate <=> ADP + D-Fructose 1,6-bisphosphate (R13203, EC 2.7.1.56). Catalysed by 1-phosphofructokinase: fruK (SM39_2795).
D-Fructose => D-Fructose 1-phosphate. Protein N(pi)-phospho-L-histidine + D-Fructose <=> Protein histidine + D-Fructose 1-phosphate (R03232, EC 2.7.1.202). Catalysed by fructose PTS system EIIBC or EIIC component: fruA (SM39_2794).
D-Mannose => D-Mannose 6-phosphate. Protein N(pi)-phospho-L-histidine + D-Mannose <=> Protein histidine + D-Mannose 6-phosphate (R02630, EC 2.7.1.191). Catalysed by mannose PTS system EIIAB component: manX (SM39_2291); mannose PTS system EIIC component: manY (SM39_2292); mannose PTS system EIID component: manZ (SM39_2293).
D-Sorbitol => Sorbitol 6-phosphate. Protein N(pi)-phospho-L-histidine + D-Sorbitol <=> Protein histidine + Sorbitol 6-phosphate (R05820, EC 2.7.1.198). Catalysed by glucitol/sorbitol PTS system EIIA component: srlB (SM39_3177); glucitol/sorbitol PTS system EIIB component: srlE (SM39_3176); glucitol/sorbitol PTS system EIIC component: srlA (SM39_3175).
Sorbitol 6-phosphate <=> D-Fructose 6-phosphate. Sorbitol 6-phosphate + NAD+ <=> D-Fructose 6-phosphate + NADH + H+ (R07133, EC 1.1.1.140). Catalysed by sorbitol-6-phosphate 2-dehydrogenase: srlD (SM39_3178).
D-Allose => D-Allose 6-phosphate. ATP + D-Allose <=> ADP + D-Allose 6-phosphate (R03576, EC 2.7.1.55). Catalysed by allose kinase: SM39_3491.
D-Allulose 6-phosphate <=> D-Fructose 6-phosphate (R09031, EC 5.1.3.-). Catalysed by D-allulose-6-phosphate 3-epimerase: SM39_3492.
L-Fucono-1,5-lactone => L-Fuconate. L-Fucono-1,5-lactone + H2O <=> L-Fuconate (R10689, EC 3.1.1.120). Catalysed by L-fucono-1,5-lactonase: SM39_4974.
L-Fuconate => 2-Dehydro-3-deoxy-L-fuconate. L-Fuconate <=> 2-Dehydro-3-deoxy-L-fuconate + H2O (R03688, EC 4.2.1.68). Catalysed by L-fuconate dehydratase: SM39_4973.
2-Dehydro-3-deoxy-L-fuconate => 2,4-Diketo-3-deoxy-L-fuconate. 2-Dehydro-3-deoxy-L-fuconate + NAD+ <=> 2,4-Diketo-3-deoxy-L-fuconate + NADH + H+ (R10690, EC 1.1.1.434). Catalysed by 2-dehydro-3-deoxy-L-fuconate 4-dehydrogenase: SM39_4971.
beta-L-Fucopyranose => L-Fucono-1,5-lactone. beta-L-Fucopyranose + NADP+ <=> L-Fucono-1,5-lactone + NADPH + H+ (R13105, EC 1.1.1.435). Catalysed by L-fucose dehydrogenase: SM39_4975.
D-Mannitol 1-phosphate <=> D-Fructose 6-phosphate. D-Mannitol 1-phosphate + NAD+ <=> D-Fructose 6-phosphate + NADH + H+ (R00758, EC 1.1.1.17). Catalysed by mannitol-1-phosphate 5-dehydrogenase: mtlD (SM39_4413).
D-Mannitol 1-phosphate <=> Mannitol. D-Mannitol 1-phosphate + H2O <=> Mannitol + Orthophosphate (R02167, EC 3.1.3.22). Catalysed by mannitol-1-/sugar-/sorbitol-6-phosphatase: SM39_2907; mannitol-1-/sugar-/sorbitol-6-/2-deoxyglucose-6-phosphatase: SM39_1585.
Mannitol => D-Mannitol 1-phosphate. Protein N(pi)-phospho-L-histidine + Mannitol <=> Protein histidine + D-Mannitol 1-phosphate (R02704, EC 2.7.1.197). Catalysed by mannitol PTS system EIICBA or EIICB component: mtlA (SM39_4414).

[Modules complete in this genome]
GDP-Man biosynthesis, Fru-6P => GDP-Man (M01000)
GDP-6-deoxy-Tal biosynthesis, GDP-Man => GDP-6-deoxy-Tal (M01019)
